S27_minglc_871_04-11-2021 (andreas-wagner-uzh/community-assembly-2022): Phenylpropanoid biosynthesis
Organism: an organism or community that the file does not name
4 reactions.
The model file names no subsystems; reactions are grouped by the subsystem or pathway that their identifiers have in BiGG, VMH, KEGG or MetaCyc, so a group may be only a fragment of its pathway.

- ATP + CoA + Caffeate → PPi + AMP + Caffeoyl-CoA in the cytosol. 3,4-Dihydroxy-trans-cinnamate:CoA ligase (AMP-forming), no gene assigned.
- NADPH + H+ + Caffeoyl-CoA → NADP + CoA + Caffeyl aldehyde in the cytosol. 3,4-Dihydroxyphenylacetaldehyde:NADP+ oxidoreductase, no gene assigned.
- S-Adenosyl-L-methionine + Caffeyl aldehyde → S-Adenosyl-homocysteine + Ferulaldehyde in the cytosol. caffeic aldehyde:3,4-dihydroxy-trans-cinnamate 3-O-methyltransferase, no gene assigned.
- NADPH + H+ + Sinapoyl-CoA → NADP + CoA + Sinapaldehyde in the cytosol. 2-Aminomuconate aminohydrolase, no gene assigned.